B-Ketoadipate pathway in Pseudomonas putida KT2440
Subsystem of Pseudomonas putida KT2440 (matthiaskoenig/cy3sbml), a genome-scale metabolic model of Pseudomonas putida KT2440. It holds 27 reactions and 32 genes.

1. 3,4DHBZt2 (3_4DHBZt2)
   3,4-Dihydroxybenzoate [extracellular space] ⇌ 3,4-Dihydroxybenzoate [periplasm]
   Genes: PP_1382
   MetaNetX MNXR94985

2. 4-Coumarate:Coa Ligase (AMP-Forming) (4CMCOAS), EC 6.2.1.12
   Trans 4 Hydroxycinnamate + ATP + CoA → AMP + P coumaroyl CoA C30H38N7O18P3S1 + Diphosphate  (cytosol)
   Genes: PP_3356
   Rhea 19641, 19642; KEGG R01616; MetaNetX MNXR94998

3. Enoyl CoA hydratasealdolase (COCOAHA)
   P coumaroyl CoA C30H38N7O18P3S1 + H2O → 4-Hydroxybenzaldehyde + Acetyl-CoA  (cytosol)
   Genes: PP_3358
   MetaNetX MNXR96826

4. 4-hydroxybenzaldehyde dehydrogenase (VNDH_2), EC 1.2.1.28, 1.2.1.64
   4-Hydroxybenzaldehyde + H2O + NAD+ → 4-Hydroxybenzoate + 2 H+ + NADH  (cytosol)
   Genes: PP_3357
   Rhea 20305, 20306; KEGG R01293; MetaNetX MNXR105209

5. 4 hydroxybenzoate NADPHoxygen oxidoreductase  3 hydroxylating (4HBHYOX), EC 1.14.13.2, 1.14.13.33
   4-Hydroxybenzoate + H+ + NADPH + O2 → 3,4-Dihydroxybenzoate + H2O + NADP+  (cytosol)
   Genes: PP_3537
   Rhea 19477, 19478; KEGG R01298; MetaNetX MNXR95009

6. Protocatechuate 3 4 dioxygenase (PCADYOX), EC 1.13.11.3
   3,4-Dihydroxybenzoate + O2 → Cis,cis-Butadiene-1,2,4-tricarboxylate + 2 H+  (cytosol)
   Genes: PP_4655 and PP_4656
   Rhea 10084, 10085; KEGG R01631; MetaNetX MNXR102399

7. Benzoate transport via diffusion (extracellular to periplasm) (BZtex)
   Benzoate [extracellular space] ⇌ Benzoate [periplasm]
   Genes: PP_3168
   Rhea 32811, 32812; MetaNetX MNXR96370

8. Benzoate transport in via proton symport (periplasm) (BZt1pp)
   Benzoate [periplasm] + H+ [periplasm] ⇌ Benzoate [cytosol] + H+ [cytosol]
   Genes: PP_1188 or PP_3165
   MetaNetX MNXR96371

9. Benzoate 1,2-dioxygenase (BZ12DOX), EC 1.14.12.10
   Benzoate + H+ + NADH + O2 → Cis-1,2-Dihydroxycyclohexa-3,5-diene-1-carboxylate + NAD+  (cytosol)
   Genes: (pWW0_101 and pWW0_102 and pWW0_100) or (PP_3161 and PP_3162 and PP_3163)
   Rhea 12633, 12634; KEGG R05621; MetaNetX MNXR96359

10. 1,2-dihydrodihydroxybenzoate dehydrogenase (BZDIOLDH), EC 1.3.1.25
   Cis-1,2-Dihydroxycyclohexa-3,5-diene-1-carboxylate + NAD+ → Catechol + CO2 + NADH  (cytosol)
   Genes: PP_3164 or pWW0_099
   Rhea 11560, 11561; KEGG R00813; MetaNetX MNXR96366

11. Catechol 1,2-dioxygenase; (CATDOX), EC 1.13.11.1
   Catechol + O2 → Cis,cis-Muconate + 2 H+  (cytosol)
   Genes: PP_3166 or PP_3713
   Rhea 23852, 23853; KEGG R00817; MetaNetX MNXR96458

12. Muconate cycloisomerase (MUCCYCI), EC 5.5.1.1
   Cis,cis-Muconate + H+ ⇌ Mucolactone  (cytosol)
   Genes: PP_3715
   Rhea 10640, 10641; KEGG R03959; MetaNetX MNXR101764

13. Mucolactone isomerase (MUCLI), EC 5.3.3.4
   Mucolactone ⇌ 5-Oxo-4,5-dihydrofuran-2-acetate  (cytosol)
   Genes: PP_3714
   Rhea 31123, 31124; KEGG R04260; MetaNetX MNXR101766

14. 3-oxoadipate enol-lactone hydrolase (OXOAEL), EC 3.1.1.24
   5-Oxo-4,5-dihydrofuran-2-acetate + H2O → 3-Oxoadipate + H+  (cytosol)
   Genes: PP_1380
   Rhea 10184, 10185; KEGG R02991; MetaNetX MNXR102247

15. 3-oxoadipate CoA-transferase (3OADPCOAT), EC 2.8.3.6
   3-Oxoadipate + Succinyl-CoA → 3-Oxoadipyl-CoA + Succinate  (cytosol)
   Genes: PP_3951 and PP_3952
   Rhea 12048, 12049; KEGG R02990; MetaNetX MNXR94940

16. 3-oxoadipyl-CoA thiolase (3OXCOAT), EC 2.3.1.16, 2.3.1.174
   CoA + 3-Oxoadipyl-CoA → Acetyl-CoA + Succinyl-CoA  (cytosol)
   Genes: PP_3280 or PP_1377
   Rhea 19481, 19482; KEGG R00829; MetaNetX MNXR94967

17. Feruloyl coenzyme A synthetase  AMP forming (CAFFCOA), EC 6.2.1.12
   3,4-Dihydroxy-trans-cinnamate + ATP + CoA → AMP + Caffeoyl-CoA + Diphosphate  (cytosol)
   Genes: PP_3356
   Rhea 36299, 36300; KEGG R01943; MetaNetX MNXR96446

18. Enoyl CoA hydratasealdolase (CACOAHA)
   Caffeoyl-CoA + H2O → 3,4-dihydroxybenzaldehyde + Acetyl-CoA  (cytosol)
   Genes: PP_3358
   Rhea 36307, 36308; MetaNetX MNXR96441

19. VNDH 3 (VNDH_3)
   3,4-dihydroxybenzaldehyde + H2O + NAD+ → 3,4-Dihydroxybenzoate + 2 H+ + NADH  (cytosol)
   Genes: PP_3357
   Rhea 36311, 36312; MetaNetX MNXR105210

20. Coniferyl alcohol dehydrogenase (COALCDH)
   Coniferol + NAD+ → Coniferyl aldehyde + H+ + NADH  (cytosol)
   MetaNetX MNXR96812

21. Coniferyl aldehyde dehydrogenase (COALDDH), EC 1.2.1.68
   Coniferyl aldehyde + H2O + NAD+ → Ferulate + 2 H+ + NADH  (cytosol)
   Genes: PP_5120
   Rhea 23968, 23969; KEGG R05700; MetaNetX MNXR96813

22. Feruloyl coenzyme A synthetase  AMP forming (FERULCOAS), EC 6.2.1.12, 6.2.1.34
   ATP + CoA + Ferulate → AMP + Feruloyl-CoA + Diphosphate  (cytosol)
   Genes: PP_3356
   Rhea 36251, 36252; KEGG R02194; MetaNetX MNXR99582

23. Enoyl coa hydratasealdolase (FCOAHA), EC 4.1.2.41
   Feruloyl-CoA + H2O → Acetyl-CoA + Vanillin  (cytosol)
   Genes: PP_3358
   MetaNetX MNXR99474

24. VanillinNAD oxidoreductase (VNDH), EC 1.2.1.67
   H2O + NAD+ + Vanillin → 2 H+ + NADH + Vanillate  (cytosol)
   Genes: PP_3357
   Rhea 13309, 13310; KEGG R05699; MetaNetX MNXR105208

25. Vanillateoxygen oxidoreductase  demethylating (VNTDM), EC 1.14.13.82
   H+ + NADH + O2 + Vanillate → 3,4-Dihydroxybenzoate + Formaldehyde + H2O + NAD+  (cytosol)
   Genes: PP_3737 and PP_3736
   Rhea 13021, 13022; KEGG R05274; MetaNetX MNXR105212

26. Dehydroshikimate dehydratase (DHSKDH), EC 4.2.1.118
   3-Dehydroshikimate → 3,4-Dihydroxybenzoate + H2O  (cytosol)
   Genes: PP_2554
   Rhea 24848, 24849; KEGG R01627; MetaNetX MNXR97453

27. Quinate dehydrogenase  pyrroloquinoline quinone (QUIDH), EC 1.1.5.8, 1.1.99.25
   Pyrroloquinoline-quinone + Quinate → 3-Dehydroquinate + Reduced pyrroloquinoline-quinone  (cytosol)
   Genes: PP_3569
   KEGG R01873; MetaNetX MNXR103395

Genes: PP_3951, PP_3952, PP_3280, PP_1377, PP_1382, PP_3356, PP_3537, pWW0_101, pWW0_102, pWW0_100, PP_3161, PP_3162, PP_3163, PP_3164, pWW0_099, PP_1188, PP_3165, PP_3168, PP_3358, PP_3166, PP_3713, PP_5120, PP_2554, PP_3715, PP_3714, PP_1380, PP_4655, PP_4656, PP_3569, PP_3357, PP_3737, PP_3736